One subsystem of Path2Models BMID000000141411, a genome-scale metabolic model of Thermoplasma volcanium (strain ATCC 51530 / DSM 4299 / JCM 9571 / NBRC 15438 / GSS1): 7 reactions and 7 genes.
The model assigns no subsystems; reactions are grouped by the KEGG pathway of their KEGG reaction, so a group may be only a fragment of its pathway. Arrows are two-way because the pipeline did not curate directions.

1. L-Glutamate:ammonia ligase (ADP-forming), EC 6.3.1.2
   H(+) + L-glutamine zwitterion + ADP + phosphate ⇌ NH4(+) + ATP + L-glutamate  (intracellular)
   Genes: glnA

2. L-Glutamate:NADP+ oxidoreductase (transaminating), EC 1.4.1.13
   H(+) + 2-oxoglutarate + L-glutamine zwitterion + NADPH ⇌ NADP(+) + 2 L-glutamate  (intracellular)
   Genes: TVG_RS06190 or TVG_RS04100 or TVG_RS04105 or TVG_RS05400 or TVG_RS02285

3. L-glutamate:NAD+ oxidoreductase (transaminating), EC 1.4.1.14
   H(+) + NADH(2-) + 2-oxoglutarate + L-glutamine zwitterion ⇌ NAD(+) + 2 L-glutamate  (intracellular)
   Genes: TVG_RS06190 or TVG_RS04100 or TVG_RS04105 or TVG_RS05400 or TVG_RS02285

4. L-glutamate:NAD+ oxidoreductase (deaminating), EC 1.4.1.2, 1.4.1.3, 1.4.1.4
   H2O + NAD(+) + L-glutamate ⇌ H(+) + NADH(2-) + NH4(+) + 2-oxoglutarate  (intracellular)
   Genes: TVG_RS04100 or TVG_RS04105 or TVG_RS05400 or TVG_RS06190

5. L-Glutamate:NADP+ oxidoreductase (deaminating), EC 1.4.1.13, 1.4.1.2, 1.4.1.3, 1.4.1.4
   H2O + NADP(+) + L-glutamate ⇌ H(+) + NH4(+) + 2-oxoglutarate + NADPH  (intracellular)
   Genes: TVG_RS04100 or TVG_RS04105 or TVG_RS05400 or TVG_RS06190

6. Carbon-dioxide:ammonia ligase (ADP-forming,carbamate-phosphorylating), EC 6.3.4.16
   3 H(+) + carbamoyl phosphate(2-) + 2 ADP + phosphate ⇌ CO(2) + NH4(+) + H2O + 2 ATP  (intracellular)
   Genes: TVG_RS01355

7. ATP:carbamate phosphotransferase, EC 2.7.2.2, 6.3.4.16
   ATP + carbamate ⇌ carbamoyl phosphate(2-) + ADP  (intracellular)
   Genes: TVG_RS01355

Subsystem: Nitrogen metabolism